AGORA2 Enterococcus faecium UAA714: Transport, extracellular (part 2 of 2)
Organism: Enterococcus faecium UAA714
157 reactions and 180 genes.

- ATP [cytosol] + Glycylphenylalanine [extracellular space] + H2O [cytosol] → ADP [cytosol] + Glycylphenylalanine [cytosol] + H+ [cytosol] + phosphate [cytosol]. Glycyl-L-phenylalanine transport via ABC system, encoded by (SIW_RS07485 or SIW_RS04105 or SIW_RS10070) or (SIW_RS04115 or SIW_RS10080) or (SIW_RS10075 or SIW_RS04100) or (SIW_RS10095 or SIW_RS04120 or SIW_RS07505 or SIW_RS07180). MetaNetX MNXR29610.
- ATP [cytosol] + Glycylproline [extracellular space] + H2O [cytosol] → ADP [cytosol] + Glycylproline [cytosol] + H+ [cytosol] + phosphate [cytosol]. Glycyl-L-proline transport via ABC system, encoded by (SIW_RS10070 or SIW_RS04105 or SIW_RS07485) or (SIW_RS10080 or SIW_RS04115) or (SIW_RS04100 or SIW_RS10075) or (SIW_RS04120 or SIW_RS10095 or SIW_RS07505 or SIW_RS07180). MetaNetX MNXR27780.
- ATP [cytosol] + Glycyl-L-tyrosine [extracellular space] + H2O [cytosol] → ADP [cytosol] + Glycyl-L-tyrosine [cytosol] + H+ [cytosol] + phosphate [cytosol]. Glycyl-L-tyrosine transport via ABC system, encoded by (SIW_RS10070 or SIW_RS04105 or SIW_RS07485) or (SIW_RS04115 or SIW_RS10080) or (SIW_RS04100 or SIW_RS10075) or (SIW_RS07180 or SIW_RS10095 or SIW_RS04120 or SIW_RS07505). MetaNetX MNXR29611.
- Glycine [extracellular space] + H+ [extracellular space] ⇌ Glycine [cytosol] + H+ [cytosol]. Glycine Reversible Transport via Proton Symport, encoded by 1157453.3.163_7.peg or 1157453.3.2708_7.peg or 1157453.3.411_7.peg. MetaNetX MNXR100368.
- H2O [extracellular space] ⇌ H2O [cytosol]. H2O Transport via Diffusion, no gene assigned. MetaNetX MNXR98641.
- ATP [cytosol] + H2O [cytosol] + Protoheme [extracellular space] → ADP [cytosol] + H+ [cytosol] + Protoheme [cytosol] + phosphate [cytosol]. Heme transport via ABC system (EC 3.6.3.41), no gene assigned. MetaNetX MNXR76153.
- ATP [cytosol] + H2O [cytosol] + Hg2+ [cytosol] → ADP [cytosol] + H+ [cytosol] + Hg2+ [extracellular space] + phosphate [cytosol]. Mercury (Hg+2) ABC transporter, encoded by SIW_RS05920 or SIW_RS14955 or SIW_RS16915 or SIW_RS14935 or SIW_RS14960. MetaNetX MNXR2956.
- L-histidine [cytosol] ⇌ L-histidine [extracellular space]. Transport of L-Histidine by Y+ Transporter, encoded by 1157453.3.292_16.peg.
- 4-Amino-5-hydroxymethyl-2-methylpyrimidine [extracellular space] + ATP [cytosol] + H2O [cytosol] → 4-Amino-5-hydroxymethyl-2-methylpyrimidine [cytosol] + ADP [cytosol] + H+ [cytosol] + phosphate [cytosol]. Hydroxymethylpyrimidine transport via ABC, encoded by 1157453.3.1435.peg.
- Hypoxanthine [extracellular space] ⇌ Hypoxanthine [cytosol]. Hypoxanthine Transport, encoded by SIW_RS12525 or SIW_RS16945. MetaNetX MNXR100749.
- H+ [extracellular space] + L-isoleucine [extracellular space] ⇌ H+ [cytosol] + L-isoleucine [cytosol]. L-isoleucine reversible transport via proton symport, encoded by SIW_RS14680 or SIW_RS04335. MetaNetX MNXR3095.
- L-isoleucine [extracellular space] + Sodium [extracellular space] → L-isoleucine [cytosol] + Sodium [cytosol]. Transport of L-Isoleucine  via Sodium Symport, encoded by 1157453.3.161_27.peg. MetaNetX MNXR100823.
- H+ [extracellular space] + Lactulose [extracellular space] ⇌ H+ [cytosol] + Lactulose [cytosol]. Lactulose transport via proton symport, no gene assigned.
- Lactose [extracellular space] + Phosphoenolpyruvate [cytosol] → Lactose 6-phosphate [cytosol] + Pyruvate [cytosol]. Lactose transport via PEP:Pyr PTS (EC 2.8.3.1), encoded by SIW_RS07040 or SIW_RS07035 or SIW_RS07040. MetaNetX MNXR3198.
- H+ [extracellular space] + L-leucine [extracellular space] ⇌ H+ [cytosol] + L-leucine [cytosol]. L-leucine reversible transport via proton symport, encoded by SIW_RS04335 or SIW_RS14680. MetaNetX MNXR3223.
- L-leucine [extracellular space] + Sodium [extracellular space] → L-leucine [cytosol] + Sodium [cytosol]. Transport of L-Leucine via Sodium Symport, encoded by 1157453.3.161_27.peg. MetaNetX MNXR101056.
- H+ [extracellular space] + L-lysine [extracellular space] ⇌ H+ [cytosol] + L-lysine [cytosol]. L-lysine reversible transport via proton symport, encoded by 1157453.3.164_25.peg or 1157453.3.165_23_24.peg or 1157453.3.165_23_24.peg. MetaNetX MNXR3355.
- H+ [extracellular space] + L-lactate [extracellular space] ⇌ H+ [cytosol] + L-lactate [cytosol]. L-Lactate Reversible Transport via Proton Symport, no gene assigned. MetaNetX MNXR101277.
- ATP [cytosol] + H2O [cytosol] + Maltohexaose [extracellular space] → ADP [cytosol] + H+ [cytosol] + Maltohexaose [cytosol] + phosphate [cytosol]. maltohexaose transport via ABC system, encoded by (SIW_RS17455 or SIW_RS17450 or SIW_RS06800) or (SIW_RS06795 or SIW_RS10415) or SIW_RS06805. MetaNetX MNXR55687.
- ATP [cytosol] + H2O [cytosol] + maltotriose [extracellular space] → ADP [cytosol] + H+ [cytosol] + maltotriose [cytosol] + phosphate [cytosol]. Maltotriose transport via ABC system (EC 3.6.3), encoded by SIW_RS06805 and (SIW_RS10415 or SIW_RS06795) and unknown gene and (SIW_RS17455 or SIW_RS06800 or SIW_RS17450). MetaNetX MNXR55689.
- ATP [cytosol] + H2O [cytosol] + Maltose [extracellular space] → ADP [cytosol] + H+ [cytosol] + Maltose [cytosol] + phosphate [cytosol]. maltose transport via ABC system (EC 3.6.3.19), encoded by (SIW_RS15485 and SIW_RS15495 and SIW_RS15490) or SIW_RS10020 or (SIW_RS06805 and (SIW_RS06795 or SIW_RS10415) and (SIW_RS06800 or SIW_RS17450 or SIW_RS17455)). MetaNetX MNXR3403.
- Maltose [extracellular space] + Phosphoenolpyruvate [cytosol] → Maltose 6-phosphate [cytosol] + Pyruvate [cytosol]. maltose transport via PEP:Pyr PTS, encoded by unknown gene and (SIW_RS12935 or SIW_RS12315) and (SIW_RS12935 or SIW_RS12315) and SIW_RS16775. MetaNetX MNXR3404.
- ATP [cytosol] + H2O [cytosol] + mannotriose (beta-1,4) [extracellular space] → ADP [cytosol] + H+ [cytosol] + mannotriose (beta-1,4) [cytosol] + phosphate [cytosol]. mannotriose transport via ABC transporter, no gene assigned.
- ATP [cytosol] + H2O [cytosol] + D-Mannose [extracellular space] → ADP [cytosol] + H+ [cytosol] + D-Mannose [cytosol] + phosphate [cytosol]. mannose transport via ABC transporter, no gene assigned.
- D-Mannose [extracellular space] + Phosphoenolpyruvate [cytosol] → D-Mannose 6-phosphate [cytosol] + Pyruvate [cytosol]. D-mannose transport via PEP:Pyr PTS, encoded by (SIW_RS09965 or SIW_RS16230) or (unknown gene and (SIW_RS16220 or SIW_RS09980) and (SIW_RS16225 or SIW_RS09970) and SIW_RS16775 and (SIW_RS16215 or SIW_RS16220 or SIW_RS09975)). MetaNetX MNXR3429.
- ATP [cytosol] + H2O [cytosol] + L-methionyl-L-alanine [extracellular space] → ADP [cytosol] + H+ [cytosol] + L-methionyl-L-alanine [cytosol] + phosphate [cytosol]. L-methionyl-L-alanine transport via ABC system, encoded by (SIW_RS04105 or SIW_RS07485 or SIW_RS10070) or (SIW_RS10080 or SIW_RS04115) or (SIW_RS04100 or SIW_RS10075) or (SIW_RS07180 or SIW_RS10095 or SIW_RS04120 or SIW_RS07505). MetaNetX MNXR79907.
- ATP [cytosol] + H2O [cytosol] + D-Methionine [extracellular space] → ADP [cytosol] + H+ [cytosol] + D-Methionine [cytosol] + phosphate [cytosol]. D-methionine transport via ABC system, encoded by unknown gene and (SIW_RS13420 or SIW_RS13630) and (SIW_RS13425 or SIW_RS13635 or SIW_RS07510). MetaNetX MNXR3489.
- ATP [cytosol] + H2O [cytosol] + L-Methionine Sulfoxide [extracellular space] → ADP [cytosol] + H+ [cytosol] + L-Methionine Sulfoxide [cytosol] + phosphate [cytosol]. L-methionine S-oxide transport via ABC system, encoded by unknown gene and (SIW_RS13630 or SIW_RS13420) and (SIW_RS07510 or SIW_RS13635 or SIW_RS13425). MetaNetX MNXR3496.
- ATP [cytosol] + H2O [cytosol] + L-methionine-R-sulfoxide [extracellular space] → ADP [cytosol] + H+ [cytosol] + L-methionine-R-sulfoxide [cytosol] + phosphate [cytosol]. L-methionine R-oxide transport via ABC system, encoded by unknown gene and (SIW_RS13630 or SIW_RS13420) and (SIW_RS13635 or SIW_RS13425 or SIW_RS07510). MetaNetX MNXR27805.
- ATP [cytosol] + H2O [cytosol] + L-methionine [extracellular space] → ADP [cytosol] + H+ [cytosol] + L-methionine [cytosol] + phosphate [cytosol]. L-methionine transport via ABC system, encoded by 1157453.3.1613_25.peg or 1157453.3.2573_23.peg or 1157453.3.359_23.peg or 1157453.3.360_24.peg or 1157453.3.361_25.peg or 1157453.3.403_23.peg or 1157453.3.404_24.peg or 1157453.3.405_25.peg. MetaNetX MNXR3503.
- Menaquinone 8 [cytosol] ⇌ Menaquinone 8 [extracellular space]. Menaquinone Secretion/ Uptake (Menaquinone 8), no gene assigned.
- D-Mannitol [extracellular space] + Phosphoenolpyruvate [cytosol] → D-Mannitol 1-phosphate [cytosol] + Pyruvate [cytosol]. mannitol transport via PEP:Pyr PTS, encoded by SIW_RS10270 and (SIW_RS10265 or SIW_RS10285 or SIW_RS12585) and SIW_RS16775 and SIW_RS10270 and unknown gene. MetaNetX MNXR38088.
- ATP [cytosol] + H2O [cytosol] + Mn2+ [extracellular space] → ADP [cytosol] + H+ [cytosol] + Mn2+ [cytosol] + phosphate [cytosol]. manganese transport via ABC system (EC 3.6.3.35), encoded by unknown gene and SIW_RS13105 and SIW_RS13110 and SIW_RS13115. MetaNetX MNXR19986.
- H+ [extracellular space] + Mn2+ [extracellular space] → H+ [cytosol] + Mn2+ [cytosol]. manganese transport in via proton symport, encoded by SIW_RS07560 or SIW_RS14600. MetaNetX MNXR69476.
- Menaquinone 7 [cytosol] → Menaquinone 7 [extracellular space]. Menaquinone 7 secretion, no gene assigned.
- ATP [cytosol] + H2O [cytosol] + Nicotinate [extracellular space] → ADP [cytosol] + H+ [cytosol] + Nicotinate [cytosol] + phosphate [cytosol]. Nicotinic acid transport in via ABC transporter, encoded by 1157453.3.2162.peg.
- H+ [extracellular space] + Sodium [cytosol] ⇌ H+ [cytosol] + Sodium [extracellular space]. Sodium Proton Antiporter (H:Na Is 1:1), encoded by (SIW_RS05285 or SIW_RS06895) or (unknown gene and (SIW_RS05285 or SIW_RS06895)). MetaNetX MNXR101803.
- Ammonium [extracellular space] ⇌ Ammonium [cytosol]. Transport of Ammonium ion (EC 3.2.1.18), no gene assigned. MetaNetX MNXR82602.
- O2 [extracellular space] → O2 [cytosol]. O2 transport in via diffusion, no gene assigned.
- ATP [cytosol] + H2O [cytosol] + Lead [cytosol] → ADP [cytosol] + H+ [cytosol] + Lead [extracellular space] + phosphate [cytosol]. Lead (Pb+2) ABC transporter, encoded by SIW_RS05920 or SIW_RS16915 or SIW_RS14955 or SIW_RS14935 or SIW_RS14960. MetaNetX MNXR94339.
- ATP [cytosol] + H2O [cytosol] + phosphate [extracellular space] → ADP [cytosol] + H+ [cytosol] + 2 phosphate [cytosol]. phosphate transport via ABC system (EC 3.6.3.27), encoded by (SIW_RS08105 or SIW_RS14485) and SIW_RS14490 and SIW_RS14495 and (SIW_RS14500 or SIW_RS14505). MetaNetX MNXR4293.
- ATP [cytosol] + H2O [cytosol] + (R)-Pantothenate [extracellular space] → ADP [cytosol] + H+ [cytosol] + phosphate [cytosol] + (R)-Pantothenate [cytosol]. Pantothenate transport via ECF transporter, encoded by 1157453.3.1369.peg or 1157453.3.457.peg.
- ATP [cytosol] + H2O [cytosol] + L-proline [extracellular space] → ADP [cytosol] + H+ [cytosol] + phosphate [cytosol] + L-proline [cytosol]. L-proline transport via ABC system, encoded by SIW_RS05500 or SIW_RS05495. MetaNetX MNXR4453.
- ATP [cytosol] + H2O [cytosol] + Putrescine [extracellular space] → ADP [cytosol] + H+ [cytosol] + phosphate [cytosol] + Putrescine [cytosol]. Putrescine-ABC transport (EC 3.6.3.31), encoded by SIW_RS13895 and unknown genes and SIW_RS13900 and unknown gene and SIW_RS13910 and SIW_RS13905. MetaNetX MNXR29076.
- ATP [cytosol] + H2O [cytosol] + Ubiquinone-8 [extracellular space] → ADP [cytosol] + H+ [cytosol] + phosphate [cytosol] + Ubiquinone-8 [cytosol]. Ubiquinone-8 uptake via ABC transporter, no gene assigned.
- H+ [extracellular space] + Riboflavin [extracellular space] ⇌ H+ [cytosol] + Riboflavin [cytosol]. riboflavin transport in via proton symport reversible, encoded by SIW_RS05185. MetaNetX MNXR4624.
- ATP [cytosol] + H2O [cytosol] + Riboflavin [extracellular space] → ADP [cytosol] + H+ [cytosol] + phosphate [cytosol] + Riboflavin [cytosol]. Riboflavin Transport (ATP Dependent), encoded by 1157453.3.1120.peg. MetaNetX MNXR104031.
- Phosphoenolpyruvate [cytosol] + Salicin [extracellular space] → Pyruvate [cytosol] + Salicin 6-phosphate [cytosol]. salicin transport via PEP:Pyr PTS, encoded by SIW_RS16775 and (SIW_RS13540 or SIW_RS12505) and (SIW_RS13540 or SIW_RS12505) and (SIW_RS12505 or SIW_RS13540) and unknown gene. MetaNetX MNXR55898.
- Phosphoenolpyruvate [cytosol] + D-glucitol [extracellular space] → Pyruvate [cytosol] + D-Sorbitol 6-phosphate [cytosol]. D sorbitol transport via PEPPyr PTS, encoded by (SIW_RS10345 or SIW_RS09565) and unknown gene and SIW_RS16775 and SIW_RS09560 and SIW_RS09555. MetaNetX MNXR4785.
- H+ [extracellular space] + L-serine [extracellular space] ⇌ H+ [cytosol] + L-serine [cytosol]. L-serine reversible transport via proton symport, encoded by SIW_RS04345 or SIW_RS12650. MetaNetX MNXR104352.
- ATP [cytosol] + H2O [cytosol] + Siroheme [extracellular space] → ADP [cytosol] + H+ [cytosol] + phosphate [cytosol] + Siroheme [cytosol]. Siroheme transport via ABC system, no gene assigned.
- H+ [extracellular space] + sulfate [extracellular space] ⇌ H+ [cytosol] + sulfate [cytosol]. sulfate transport in via proton symport, encoded by SIW_RS16185. MetaNetX MNXR4870.
- ATP [cytosol] + H2O [cytosol] + Spermidine [extracellular space] → ADP [cytosol] + H+ [cytosol] + phosphate [cytosol] + Spermidine [cytosol]. spermidine transport via ABC system (EC 3.6.3.31), encoded by SIW_RS13910 and unknown gene and SIW_RS13905 and SIW_RS13900 and SIW_RS13895 and unknown genes. MetaNetX MNXR29075.
- H+ [extracellular space] + Succinate [extracellular space] ⇌ H+ [cytosol] + Succinate [cytosol]. succinate transport via proton symport, no gene assigned. MetaNetX MNXR4949.
- Phosphoenolpyruvate [cytosol] + Sucrose [extracellular space] → Pyruvate [cytosol] + Sucrose 6-phosphate [cytosol]. sucrose transport via PEP:Pyr PTS (EC 2.7.1.69), encoded by unknown gene and (SIW_RS08000 or SIW_RS13695) and SIW_RS16775 and (SIW_RS13695 or SIW_RS08000). MetaNetX MNXR4963.
- ATP [cytosol] + H2O [cytosol] + Thiamin [extracellular space] → ADP [cytosol] + H+ [cytosol] + phosphate [cytosol] + Thiamin [cytosol]. thiamine transport via ABC system, encoded by 1157453.3.1188_24.peg or 1157453.3.1189_23.peg or 1157453.3.1190_25.peg. MetaNetX MNXR5051.
- H+ [extracellular space] + L-threonine [extracellular space] ⇌ H+ [cytosol] + L-threonine [cytosol]. L-threonine reversible transport via proton symport, no gene assigned. MetaNetX MNXR5067.
- Phosphoenolpyruvate [cytosol] + Trehalose [extracellular space] → Pyruvate [cytosol] + alpha,alpha-Trehalose 6-phosphate [cytosol]. trehalose transport via PEP:Pyr PTS (EC 2.7.1.69), encoded by unknown gene and SIW_RS04295 and SIW_RS04295 and SIW_RS16775. MetaNetX MNXR5126.
- H+ [extracellular space] + L-tryptophan [extracellular space] ⇌ H+ [cytosol] + L-tryptophan [cytosol]. L-tryptophan reversible transport via proton symport, no gene assigned. MetaNetX MNXR5145.
- H+ [extracellular space] + Tyramine [extracellular space] ⇌ H+ [cytosol] + Tyramine [cytosol]. Tyramine transport in via proton symport reversible, no gene assigned.
- H+ [extracellular space] + L-tyrosine [extracellular space] ⇌ H+ [cytosol] + L-tyrosine [cytosol]. L-tyrosine reversible transport via proton symport, encoded by 1157453.3.2644.peg or 1157453.3.2709.peg. MetaNetX MNXR5180.
- H+ [extracellular space] + uracil [extracellular space] → H+ [cytosol] + uracil [cytosol]. uracil transport in via proton symport, encoded by SIW_RS06410.
- H+ [extracellular space] + L-valine [extracellular space] ⇌ H+ [cytosol] + L-valine [cytosol]. L-valine reversible transport via proton symport, encoded by SIW_RS14680 or SIW_RS04335. MetaNetX MNXR5323.
- Sodium [extracellular space] + L-valine [extracellular space] → Sodium [cytosol] + L-valine [cytosol]. L-Valine Transport in via Sodium Symport, encoded by 1157453.3.161_27.peg. MetaNetX MNXR105189.
- H+ [extracellular space] + Xanthine [extracellular space] → H+ [cytosol] + Xanthine [cytosol]. xanthine transport in via proton symport, encoded by 1157453.3.1221.peg.
- aldehydo-D-xylose [extracellular space] ⇌ aldehydo-D-xylose [cytosol]. D-Xylose Reversible Transport, encoded by SIW_RS10390. MetaNetX MNXR105270.
- Chloride [extracellular space] ⇌ Chloride [cytosol]. Major Facilitator(MFS) TCDB:2.A.1.14.6, encoded by SIW_RS14865. MetaNetX MNXR1218.
- 7-Aminoclonazepam [extracellular space] ⇌ 7-Aminoclonazepam [cytosol]. 7-Aminoclonazepam transport, reversible, hypothetical reaction, no gene assigned.
- 7-Amino Nitrozepam [extracellular space] ⇌ 7-Amino Nitrozepam [cytosol]. 7-Amino Nitrozepam transport, reversible, hypothetical reaction, no gene assigned.
- Chloramphenicol [extracellular space] ⇌ Chloramphenicol [cytosol]. Chloramphenicol transport, reversible, hypothetical reaction, no gene assigned.
- Clonazepam [extracellular space] ⇌ Clonazepam [cytosol]. Clonazepam transport, reversible, hypothetical reaction, no gene assigned.
- 1,4-Dihydroxy-2-naphthoate [extracellular space] ⇌ 1,4-Dihydroxy-2-naphthoate [cytosol]. Transport of 1,4-Dihydroxy-2-naphthoate, hypothetical reaction, no gene assigned.
- Nitrosochloramphenicol [extracellular space] ⇌ Nitrosochloramphenicol [cytosol]. Nitrosochloramphenicol transport, reversible, hypothetical reaction, no gene assigned.
- Nitrazepam, Benzalin, Neozepam [extracellular space] ⇌ Nitrazepam, Benzalin, Neozepam [cytosol]. Nitrazepam transport, reversible, hypothetical reaction, no gene assigned.
- ATP [cytosol] + Cu2+ [extracellular space] + H2O [cytosol] → ADP [cytosol] + Cu2+ [cytosol] + H+ [cytosol] + phosphate [cytosol]. Copper transport via ABC system (EC 3.6.3.4), encoded by SIW_RS14960 or SIW_RS16915 or SIW_RS14955 or SIW_RS14935 or SIW_RS05920. MetaNetX MNXR19990.
- ATP [cytosol] + Cu2+ [cytosol] + H2O [cytosol] → ADP [cytosol] + Cu2+ [extracellular space] + H+ [cytosol] + phosphate [cytosol]. Copper export via ATPase (EC 3.6.3, 3.6.3.4), encoded by SIW_RS05920 or SIW_RS16915 or SIW_RS14955 or SIW_RS14935 or SIW_RS14960. MetaNetX MNXR19990.
- ATP [cytosol] + Folate [cytosol] + H2O [cytosol] → ADP [cytosol] + Folate [extracellular space] + H+ [cytosol] + phosphate [cytosol]. Folate Transport by ABCa11, encoded by 1157453.3.1153_25.peg or 1157453.3.1155_25.peg or 1157453.3.2159_25.peg or 1157453.3.93_27.peg or 1157453.3.94_27.peg or 1157453.3.95_26.peg.
- Folate [extracellular space] + H+ [extracellular space] ⇌ Folate [cytosol] + H+ [cytosol]. Folate Transport via Proton Symport, no gene assigned. MetaNetX MNXR99612.
- ATP [cytosol] + H2O [cytosol] + magnesium [extracellular space] → ADP [cytosol] + H+ [cytosol] + magnesium [cytosol] + phosphate [cytosol]. magnesium transport via ABC system (EC 3.6.3.2), no gene assigned. MetaNetX MNXR3513.
- magnesium [cytosol] ⇌ magnesium [extracellular space]. magnesium transport in/out via permease (no H+), encoded by SIW_RS16305. MetaNetX MNXR3516.
- ATP [cytosol] + H2O [cytosol] + D-ribose [cytosol] → ADP [cytosol] + H+ [cytosol] + phosphate [cytosol] + D-ribose [extracellular space]. D-ribose transport out via ABC system, encoded by unknown genes and SIW_RS12160 and unknown gene. MetaNetX MNXR69860.
- ATP [cytosol] + H2O [cytosol] + D-ribose [extracellular space] → ADP [cytosol] + H+ [cytosol] + phosphate [cytosol] + D-ribose [cytosol]. D-ribose transport via ABC system (EC 3.6.3.17), encoded by unknown gene and SIW_RS12160 and unknown genes. MetaNetX MNXR69860.